Histidine metabolism in Clostridiales bacterium
Subsystem of . (ModelSEED/MicrobiomeNotebooks), a genome-scale metabolic model of Clostridiales bacterium. It holds 12 reactions and 14 genes.
The model file names no subsystems; reactions are grouped by the subsystem or pathway that their identifiers have in BiGG, VMH, KEGG or MetaCyc, so a group may be only a fragment of its pathway.

1. 5-Amino-2-oxopentanoate:2-oxoglutarate aminotransferase (rxn02320_c0), EC 2.6.1.9
   2-Oxoglutarate + L-histidinol-phosphate ⇌ L-Glutamate + imidazole acetol-phosphate  (cytosol)
   Genes: JCPJNN_09415

2. N-Formyl-L-glutamate amidohydrolase (rxn00375_c0), EC 3.5.1.68
   H2O + N-Formyl-L-glutamate ⇌ L-Glutamate + Formate  (cytosol)
   Genes: JCPJNN_20670

3. 1-(5-phospho-D-ribosyl)-ATP:diphosphate phospho-alpha-D-ribosyl-transferase (rxn00789_c0), EC 2.4.2.17
   ATP + PRPP → PPi + H+ + Phosphoribosyl-ATP  (cytosol)
   Genes: JCPJNN_27425 or JCPJNN_27420 or JCPJNN_27425

4. Phosphoribosyl-ATP pyrophosphohydrolase (rxn02834_c0), EC 3.6.1.31
   H2O + Phosphoribosyl-ATP → PPi + 2 H+ + Phosphoribosyl-AMP  (cytosol)
   Genes: JCPJNN_27440

5. 1-(5-phospho-D-ribosyl)-AMP 1,6-hydrolase (rxn02835_c0), EC 3.5.4.19
   H2O + Phosphoribosyl-AMP ⇌ phosphoribosylformiminoaicar-phosphate  (cytosol)
   Genes: JCPJNN_27440

6. N-(5'-Phospho-D-ribosylformimino)-5-amino-1- (5''-phospho-D-ribosyl)-4-imidazolecarboxamide ketol-isomerase (rxn03175_c0), EC 5.3.1.16
   H+ + phosphoribosylformiminoaicar-phosphate ⇌ phosphoribulosylformimino-AICAR-phosphate  (cytosol)
   Genes: JCPJNN_05840

7. Imidazole-glycerol-3-phosphate synthase (rxn03135_c0), EC 2.4.2.-, 4.1.3.-, 4.3.2.10
   L-Glutamine + phosphoribulosylformimino-AICAR-phosphate → L-Glutamate + 2 H+ + D-erythro-imidazol-glycerol-phosphate + AICAR  (cytosol)
   Genes: JCPJNN_25635 and JCPJNN_25635 and JCPJNN_25630

8. D-erythro-1-(Imidazol-4-yl)glycerol 3-phosphate hydro-lyase (rxn02473_c0), EC 4.2.1.19
   D-erythro-imidazol-glycerol-phosphate → H2O + imidazole acetol-phosphate  (cytosol)
   Genes: JCPJNN_27435

9. L-Histidinol-phosphate phosphohydrolase (rxn02160_c0), EC 3.1.3.15
   H2O + L-histidinol-phosphate → Phosphate + L-Histidinol  (cytosol)
   Genes: JCPJNN_02690 or JCPJNN_11515 or JCPJNN_24995

10. L-Histidinol:NAD+ oxidoreductase (rxn02159_c0), EC 1.1.1.23
   NAD + L-Histidinol ⇌ NADH + H+ + L-Histidinal  (cytosol)
   Genes: JCPJNN_27430

11. L-Histidinal:NAD+ oxidoreductase (rxn00863_c0), EC 1.1.1.23
   H2O + NAD + L-Histidinal → NADH + 2 H+ + L-Histidine  (cytosol)
   Genes: JCPJNN_27430

12. Imidazole acetaldehyde:NAD+ oxidoreductase (rxn02853_c0), EC 1.2.1.3
   H2O + NAD + Imidazole acetaldehyde → NADH + 2 H+ + 4-Imidazoleacetate  (cytosol)
   Genes: JCPJNN_09135

Genes: JCPJNN_09415, JCPJNN_27425, JCPJNN_27420, JCPJNN_02690, JCPJNN_11515, JCPJNN_24995, JCPJNN_27430, JCPJNN_20670, JCPJNN_27440, JCPJNN_05840, JCPJNN_25635, JCPJNN_25630, JCPJNN_09135, JCPJNN_27435